One subsystem of ecYeastGEM_LpH (SysBioChalmers/workshops), a genome-scale metabolic model of Saccharomyces cerevisiae S288C: 731 reactions and 29 genes (part 1 of 7).

- 2-methylbutanal + H+ + NADPH => pmet_r_0168 in the cytoplasm. aldehyde dehydrogenase (2-methylbutanol, NADP) (arm), encoded by ADH7 [YCR105W] or YPR1 [YDR368W] or ADH6 [YMR318C].
- pmet_r_0168 + 4.2735e-05 prot_P25377 => 2-methylbutanol + NADP(+) in the cytoplasm. aldehyde dehydrogenase (2-methylbutanol, NADP) (No1), encoded by ADH7 [YCR105W].
- acetaldehyde + H2O + NADP(+) + 1.2626e-05 prot_P54115 => acetate + 2 H+ + NADPH in the cytoplasm. aldehyde dehydrogenase (acetaldehyde, NADP) (No1), encoded by ALD6 [YPL061W].
- H2O + indol-3-ylacetaldehyde + NADP(+) + 1.2626e-05 prot_P54115 => 2 H+ + indole-3-acetate + NADPH in the cytoplasm. aldehyde dehydrogenase (indole-3-acetaldehyde, NADP) (No1), encoded by ALD6 [YPL061W].
- glycerol + NADP(+) + 0.000541477 prot_P14065 => glycerone + H+ + NADPH in the cytoplasm. glycerol dehydrogenase (NADP-dependent) (No1), encoded by GCY1 [YOR120W].
- ATP + glycerone => pmet_r_0354 in the cytoplasm. dihydroxyacetone kinase (arm), encoded by DAK2 [YFL053W] or DAK1 [YML070W].
- pmet_r_0354 + 1.1564e-05 prot_P43550 => ADP + dihydroxyacetone phosphate + H+ in the cytoplasm. dihydroxyacetone kinase (No1), encoded by DAK2 [YFL053W].
- pmet_r_0354 + 1.1564e-05 prot_P54838 => ADP + dihydroxyacetone phosphate + H+ in the cytoplasm. dihydroxyacetone kinase (No2), encoded by DAK1 [YML070W].
- 2.3641e-06 prot_Q12458 + pmet_r_0168 => 2-methylbutanol + NADP(+) in the cytoplasm. aldehyde dehydrogenase (2-methylbutanol, NADP) (No2), encoded by YPR1 [YDR368W].
- pmet_r_0168 + 3.0864e-07 prot_Q04894 => 2-methylbutanol + NADP(+) in the cytoplasm. aldehyde dehydrogenase (2-methylbutanol, NADP) (No3), encoded by ADH6 [YMR318C].
- H+ + NADPH + phenylacetaldehyde => pmet_r_0171 in the cytoplasm. aldehyde dehydrogenase (2-phenylethanol, NADP) (arm), encoded by ADH7 [YCR105W] or ADH6 [YMR318C].
- 4.2735e-05 prot_P25377 + pmet_r_0171 => 2-phenylethanol + NADP(+) in the cytoplasm. aldehyde dehydrogenase (2-phenylethanol, NADP) (No1), encoded by ADH7 [YCR105W].
- 3.0864e-07 prot_Q04894 + pmet_r_0171 => 2-phenylethanol + NADP(+) in the cytoplasm. aldehyde dehydrogenase (2-phenylethanol, NADP) (No2), encoded by ADH6 [YMR318C].
- acetaldehyde [mitochondrion] + H2O [mitochondrion] + NAD [mitochondrion] + 7.7375e-06 prot_P46367 [cytoplasm] => acetate [mitochondrion] + 2 H+ [mitochondrion] + NADH [mitochondrion]. aldehyde dehydrogenase (acetylaldehyde, NAD) (No1), encoded by ALD4 [YOR374W].
- acetaldehyde + H2O + NADP(+) => pmet_r_0175 in the mitochondrion. aldehyde dehydrogenase (acetylaldehyde, NADP) (arm), encoded by ALD5 [YER073W] or ALD4 [YOR374W].
- pmet_r_0175 [mitochondrion] + 7.7375e-06 prot_P40047 [cytoplasm] => acetate [mitochondrion] + 2 H+ [mitochondrion] + NADPH [mitochondrion]. aldehyde dehydrogenase (acetylaldehyde, NADP) (No1), encoded by ALD5 [YER073W].
- 7.7375e-06 prot_P46367 [cytoplasm] + pmet_r_0175 [mitochondrion] => acetate [mitochondrion] + 2 H+ [mitochondrion] + NADPH [mitochondrion]. aldehyde dehydrogenase (acetylaldehyde, NADP) (No2), encoded by ALD4 [YOR374W].
- H2O [mitochondrion] + indol-3-ylacetaldehyde [mitochondrion] + NAD [mitochondrion] + 3.9085e-06 prot_P46367 [cytoplasm] => 2 H+ [mitochondrion] + indole-3-acetate [mitochondrion] + NADH [mitochondrion]. aldehyde dehydrogenase (indole-3-acetaldehyde, NAD) (No1), encoded by ALD4 [YOR374W].
- H2O + indol-3-ylacetaldehyde + NADP(+) => pmet_r_0178 in the mitochondrion. aldehyde dehydrogenase (indole-3-acetaldehyde, NADP) (arm), encoded by ALD5 [YER073W] or ALD4 [YOR374W].
- 3.9085e-06 prot_P40047 [cytoplasm] + pmet_r_0178 [mitochondrion] => 2 H+ [mitochondrion] + indole-3-acetate [mitochondrion] + NADPH [mitochondrion]. aldehyde dehydrogenase (indole-3-acetaldehyde, NADP) (No1), encoded by ALD5 [YER073W].
- 3.9085e-06 prot_P46367 [cytoplasm] + pmet_r_0178 [mitochondrion] => 2 H+ [mitochondrion] + indole-3-acetate [mitochondrion] + NADPH [mitochondrion]. aldehyde dehydrogenase (indole-3-acetaldehyde, NADP) (No2), encoded by ALD4 [YOR374W].
- 3-methylbutanal + H+ + NADPH => pmet_r_0181 in the cytoplasm. aldehyde dehydrogenase (isoamyl alcohol, NADP) (arm), encoded by ADH7 [YCR105W] or ADH6 [YMR318C].
- 2.8993e-08 prot_P25377 + pmet_r_0181 => isoamylol + NADP(+) in the cytoplasm. aldehyde dehydrogenase (isoamyl alcohol, NADP) (No1), encoded by ADH7 [YCR105W].
- 3.0864e-07 prot_Q04894 + pmet_r_0181 => isoamylol + NADP(+) in the cytoplasm. aldehyde dehydrogenase (isoamyl alcohol, NADP) (No2), encoded by ADH6 [YMR318C].
- H+ + isobutyraldehyde + NADPH => pmet_r_0184 in the cytoplasm. aldehyde dehydrogenase (isobutyl alcohol, NADP) (arm), encoded by ADH7 [YCR105W] or ADH6 [YMR318C].
- 4.2735e-05 prot_P25377 + pmet_r_0184 => isobutanol + NADP(+) in the cytoplasm. aldehyde dehydrogenase (isobutyl alcohol, NADP) (No1), encoded by ADH7 [YCR105W].
- 3.0864e-07 prot_Q04894 + pmet_r_0184 => isobutanol + NADP(+) in the cytoplasm. aldehyde dehydrogenase (isobutyl alcohol, NADP) (No2), encoded by ADH6 [YMR318C].
- 4-aminobutanal [mitochondrion] + H2O [mitochondrion] + NAD [mitochondrion] + 3.9085e-06 prot_P46367 [cytoplasm] => gamma-aminobutyrate [mitochondrion] + 2 H+ [mitochondrion] + NADH [mitochondrion]. Aminobutyraldehyde dehydrogenase (No1), encoded by ALD4 [YOR374W].
- palmitoyl-CoA + glycerol 3-phosphate => pmet_r_2308 in the endoplasmic reticulum membrane. glycerol-3-phosphate acyltransferase (16:0), ER membrane (arm), encoded by SCT1 [YBL011W] or GPT2 [YKR067W].
- pmet_r_2308 [endoplasmic reticulum membrane] + 0.0030259 prot_P32784 [cytoplasm] => CoA [endoplasmic reticulum membrane] + 1-acyl-sn-glycerol 3-phosphate (16:0) [endoplasmic reticulum membrane]. glycerol-3-phosphate acyltransferase (16:0), ER membrane (No1), encoded by SCT1 [YBL011W].
- palmitoleoyl-CoA(4-) [endoplasmic reticulum membrane] + 1-acyl-sn-glycerol 3-phosphate (16:0) [endoplasmic reticulum membrane] + 8.2305e-06 prot_Q08548 [cytoplasm] => CoA [endoplasmic reticulum membrane] + phosphatidate (1-16:0, 2-16:1) [endoplasmic reticulum membrane]. 1-acyl-sn-glycerol-3-phosphate acyltransferase (1-16:0, 2-16:1), ER membrane (No1), encoded by ALE1 [YOR175C].
- H2O [endoplasmic reticulum membrane] + phosphatidate (1-16:0, 2-16:1) [endoplasmic reticulum membrane] + 2.4002e-05 prot_P32567 [cytoplasm] => phosphate [endoplasmic reticulum membrane] + diglyceride (1-16:0, 2-16:1) [endoplasmic reticulum membrane]. PA phosphatase (1-16:0, 2-16:1), ER membrane (No1), encoded by PAH1 [YMR165C].
- palmitoyl-CoA + diglyceride (1-16:0, 2-16:1) => pmet_r_2368 in the endoplasmic reticulum membrane. diacylglycerol acyltransferase (1-16:0, 2-16:1, 3-16:0), ER membrane (arm), encoded by ARE1 [YCR048W] or ARE2 [YNR019W] or DGA1 [YOR245C].
- 2.69e-08 prot_P25628 [cytoplasm] + pmet_r_2368 [endoplasmic reticulum membrane] => CoA [endoplasmic reticulum membrane] + triglyceride (1-16:0, 2-16:1, 3-16:0) [endoplasmic reticulum membrane]. diacylglycerol acyltransferase (1-16:0, 2-16:1, 3-16:0), ER membrane (No1), encoded by ARE1 [YCR048W].
- 2.69e-08 prot_P53629 [cytoplasm] + pmet_r_2368 [endoplasmic reticulum membrane] => CoA [endoplasmic reticulum membrane] + triglyceride (1-16:0, 2-16:1, 3-16:0) [endoplasmic reticulum membrane]. diacylglycerol acyltransferase (1-16:0, 2-16:1, 3-16:0), ER membrane (No2), encoded by ARE2 [YNR019W].
- pmet_r_2368 [endoplasmic reticulum membrane] + 0.00030193 prot_Q08650 [cytoplasm] => CoA [endoplasmic reticulum membrane] + triglyceride (1-16:0, 2-16:1, 3-16:0) [endoplasmic reticulum membrane]. diacylglycerol acyltransferase (1-16:0, 2-16:1, 3-16:0), ER membrane (No3), encoded by DGA1 [YOR245C].
- palmitoleoyl-CoA(4-) + diglyceride (1-16:0, 2-16:1) => pmet_r_2376 in the endoplasmic reticulum membrane. diacylglycerol acyltransferase (1-16:0, 2-16:1, 3-16:1), ER membrane (arm), encoded by ARE1 [YCR048W] or ARE2 [YNR019W] or DGA1 [YOR245C].
- 2.69e-08 prot_P25628 [cytoplasm] + pmet_r_2376 [endoplasmic reticulum membrane] => CoA [endoplasmic reticulum membrane] + triglyceride (1-16:0, 2-16:1, 3-16:1) [endoplasmic reticulum membrane]. diacylglycerol acyltransferase (1-16:0, 2-16:1, 3-16:1), ER membrane (No1), encoded by ARE1 [YCR048W].
- triglyceride (1-16:0, 2-16:1, 3-16:1) [endoplasmic reticulum membrane] + 1-acylglycerophosphoethanolamine (16:0) [endoplasmic reticulum membrane] + 0.080221 prot_P40345 [cytoplasm] => diglyceride (1-16:0, 2-16:1) [endoplasmic reticulum membrane] + phosphatidylethanolamine (1-16:0, 2-16:1) [endoplasmic reticulum membrane]. PE (1-16:0, 2-16:1) diacylglycerol (1-16:0, 2-16:1) acyltransferase, ER membrane (reversible) (No1), encoded by LRO1 [YNR008W].
- stearoyl-CoA + diglyceride (1-16:0, 2-16:1) => pmet_r_2384 in the endoplasmic reticulum membrane. diacylglycerol acyltransferase (1-16:0, 2-16:1, 3-18:0), ER membrane (arm), encoded by ARE1 [YCR048W] or ARE2 [YNR019W] or DGA1 [YOR245C].
- 2.69e-08 prot_P25628 [cytoplasm] + pmet_r_2384 [endoplasmic reticulum membrane] => CoA [endoplasmic reticulum membrane] + triglyceride (1-16:0, 2-16:1, 3-18:0) [endoplasmic reticulum membrane]. diacylglycerol acyltransferase (1-16:0, 2-16:1, 3-18:0), ER membrane (No1), encoded by ARE1 [YCR048W].
- 2.69e-08 prot_P53629 [cytoplasm] + pmet_r_2384 [endoplasmic reticulum membrane] => CoA [endoplasmic reticulum membrane] + triglyceride (1-16:0, 2-16:1, 3-18:0) [endoplasmic reticulum membrane]. diacylglycerol acyltransferase (1-16:0, 2-16:1, 3-18:0), ER membrane (No2), encoded by ARE2 [YNR019W].
- 0.00030193 prot_Q08650 [cytoplasm] + pmet_r_2384 [endoplasmic reticulum membrane] => CoA [endoplasmic reticulum membrane] + triglyceride (1-16:0, 2-16:1, 3-18:0) [endoplasmic reticulum membrane]. diacylglycerol acyltransferase (1-16:0, 2-16:1, 3-18:0), ER membrane (No3), encoded by DGA1 [YOR245C].
- oleoyl-CoA + diglyceride (1-16:0, 2-16:1) => pmet_r_2392 in the endoplasmic reticulum membrane. diacylglycerol acyltransferase (1-16:0, 2-16:1, 3-18:1), ER membrane (arm), encoded by ARE1 [YCR048W] or ARE2 [YNR019W] or DGA1 [YOR245C].
- 2.69e-08 prot_P25628 [cytoplasm] + pmet_r_2392 [endoplasmic reticulum membrane] => CoA [endoplasmic reticulum membrane] + triglyceride (1-16:0, 2-16:1, 3-18:1) [endoplasmic reticulum membrane]. diacylglycerol acyltransferase (1-16:0, 2-16:1, 3-18:1), ER membrane (No1), encoded by ARE1 [YCR048W].
- triglyceride (1-16:0, 2-16:1, 3-18:1) [endoplasmic reticulum membrane] + 1-acylglycerophosphoethanolamine (16:0) [endoplasmic reticulum membrane] + 0.080221 prot_P40345 [cytoplasm] => diglyceride (1-16:0, 2-16:1) [endoplasmic reticulum membrane] + phosphatidylethanolamine (1-16:0, 2-18:1) [endoplasmic reticulum membrane]. PE (1-16:0, 2-18:1) diacylglycerol (1-16:0, 2-16:1) acyltransferase, ER membrane (reversible) (No1), encoded by LRO1 [YNR008W].
- diglyceride (1-16:0, 2-16:1) [endoplasmic reticulum membrane] + phosphatidylethanolamine (1-16:0, 2-16:1) [endoplasmic reticulum membrane] + 0.080221 prot_P40345 [cytoplasm] => triglyceride (1-16:0, 2-16:1, 3-16:1) [endoplasmic reticulum membrane] + 1-acylglycerophosphoethanolamine (16:0) [endoplasmic reticulum membrane]. PE (1-16:0, 2-16:1) diacylglycerol (1-16:0, 2-16:1) acyltransferase, ER membrane (No1), encoded by LRO1 [YNR008W].
- triglyceride (1-16:0, 2-16:1, 3-16:1) [endoplasmic reticulum membrane] + 1-acylglycerophosphoethanolamine (16:1) [endoplasmic reticulum membrane] + 0.080221 prot_P40345 [cytoplasm] => diglyceride (1-16:0, 2-16:1) [endoplasmic reticulum membrane] + phosphatidylethanolamine (1-16:1, 2-16:1) [endoplasmic reticulum membrane]. PE (1-16:1, 2-16:1) diacylglycerol (1-16:0, 2-16:1) acyltransferase, ER membrane (reversible) (No1), encoded by LRO1 [YNR008W].
- diglyceride (1-16:0, 2-16:1) [endoplasmic reticulum membrane] + phosphatidylethanolamine (1-16:1, 2-16:1) [endoplasmic reticulum membrane] + 0.080221 prot_P40345 [cytoplasm] => triglyceride (1-16:0, 2-16:1, 3-16:1) [endoplasmic reticulum membrane] + 1-acylglycerophosphoethanolamine (16:1) [endoplasmic reticulum membrane]. PE (1-16:1, 2-16:1) diacylglycerol (1-16:0, 2-16:1) acyltransferase, ER membrane (No1), encoded by LRO1 [YNR008W].
- triglyceride (1-16:0, 2-16:1, 3-16:1) [endoplasmic reticulum membrane] + 1-acylglycerophosphoethanolamine (18:0) [endoplasmic reticulum membrane] + 0.080221 prot_P40345 [cytoplasm] => diglyceride (1-16:0, 2-16:1) [endoplasmic reticulum membrane] + phosphatidylethanolamine (1-18:0, 2-16:1) [endoplasmic reticulum membrane]. PE (1-18:0, 2-16:1) diacylglycerol (1-16:0, 2-16:1) acyltransferase, ER membrane (reversible) (No1), encoded by LRO1 [YNR008W].
- diglyceride (1-16:0, 2-16:1) [endoplasmic reticulum membrane] + phosphatidylethanolamine (1-18:0, 2-16:1) [endoplasmic reticulum membrane] + 0.080221 prot_P40345 [cytoplasm] => triglyceride (1-16:0, 2-16:1, 3-16:1) [endoplasmic reticulum membrane] + 1-acylglycerophosphoethanolamine (18:0) [endoplasmic reticulum membrane]. PE (1-18:0, 2-16:1) diacylglycerol (1-16:0, 2-16:1) acyltransferase, ER membrane (No1), encoded by LRO1 [YNR008W].
- triglyceride (1-16:0, 2-16:1, 3-16:1) [endoplasmic reticulum membrane] + 1-acylglycerophosphoethanolamine (18:1) [endoplasmic reticulum membrane] + 0.080221 prot_P40345 [cytoplasm] => diglyceride (1-16:0, 2-16:1) [endoplasmic reticulum membrane] + phosphatidylethanolamine (1-18:1, 2-16:1) [endoplasmic reticulum membrane]. PE (1-18:1, 2-16:1) diacylglycerol (1-16:0, 2-16:1) acyltransferase, ER membrane (reversible) (No1), encoded by LRO1 [YNR008W].
- diglyceride (1-16:0, 2-16:1) [endoplasmic reticulum membrane] + phosphatidylethanolamine (1-18:1, 2-16:1) [endoplasmic reticulum membrane] + 0.080221 prot_P40345 [cytoplasm] => triglyceride (1-16:0, 2-16:1, 3-16:1) [endoplasmic reticulum membrane] + 1-acylglycerophosphoethanolamine (18:1) [endoplasmic reticulum membrane]. PE (1-18:1, 2-16:1) diacylglycerol (1-16:0, 2-16:1) acyltransferase, ER membrane (No1), encoded by LRO1 [YNR008W].
- triglyceride (1-16:0, 2-16:1, 3-16:1) [endoplasmic reticulum membrane] + 1-acylglycerophosphocholine (16:0) [endoplasmic reticulum membrane] + 0.080221 prot_P40345 [cytoplasm] => diglyceride (1-16:0, 2-16:1) [endoplasmic reticulum membrane] + phosphatidylcholine (1-16:0, 2-16:1) [endoplasmic reticulum membrane]. PC (1-16:0, 2-16:1) diacylglycerol (1-16:0, 2-16:1) acyltransferase, ER membrane (reversible) (No1), encoded by LRO1 [YNR008W].
- diglyceride (1-16:0, 2-16:1) [endoplasmic reticulum membrane] + phosphatidylethanolamine (1-16:0, 2-18:1) [endoplasmic reticulum membrane] + 0.080221 prot_P40345 [cytoplasm] => triglyceride (1-16:0, 2-16:1, 3-18:1) [endoplasmic reticulum membrane] + 1-acylglycerophosphoethanolamine (16:0) [endoplasmic reticulum membrane]. PE (1-16:0, 2-18:1) diacylglycerol (1-16:0, 2-16:1) acyltransferase, ER membrane (No1), encoded by LRO1 [YNR008W].
- triglyceride (1-16:0, 2-16:1, 3-18:1) [endoplasmic reticulum membrane] + 1-acylglycerophosphoethanolamine (16:1) [endoplasmic reticulum membrane] + 0.080221 prot_P40345 [cytoplasm] => diglyceride (1-16:0, 2-16:1) [endoplasmic reticulum membrane] + phosphatidylethanolamine (1-16:1, 2-18:1) [endoplasmic reticulum membrane]. PE (1-16:1, 2-18:1) diacylglycerol (1-16:0, 2-16:1) acyltransferase, ER membrane (reversible) (No1), encoded by LRO1 [YNR008W].
- diglyceride (1-16:0, 2-16:1) [endoplasmic reticulum membrane] + phosphatidylethanolamine (1-16:1, 2-18:1) [endoplasmic reticulum membrane] + 0.080221 prot_P40345 [cytoplasm] => triglyceride (1-16:0, 2-16:1, 3-18:1) [endoplasmic reticulum membrane] + 1-acylglycerophosphoethanolamine (16:1) [endoplasmic reticulum membrane]. PE (1-16:1, 2-18:1) diacylglycerol (1-16:0, 2-16:1) acyltransferase, ER membrane (No1), encoded by LRO1 [YNR008W].
- triglyceride (1-16:0, 2-16:1, 3-18:1) [endoplasmic reticulum membrane] + 1-acylglycerophosphoethanolamine (18:0) [endoplasmic reticulum membrane] + 0.080221 prot_P40345 [cytoplasm] => diglyceride (1-16:0, 2-16:1) [endoplasmic reticulum membrane] + phosphatidylethanolamine (1-18:0, 2-18:1) [endoplasmic reticulum membrane]. PE (1-18:0, 2-18:1) diacylglycerol (1-16:0, 2-16:1) acyltransferase, ER membrane (reversible) (No1), encoded by LRO1 [YNR008W].
- diglyceride (1-16:0, 2-16:1) [endoplasmic reticulum membrane] + phosphatidylethanolamine (1-18:0, 2-18:1) [endoplasmic reticulum membrane] + 0.080221 prot_P40345 [cytoplasm] => triglyceride (1-16:0, 2-16:1, 3-18:1) [endoplasmic reticulum membrane] + 1-acylglycerophosphoethanolamine (18:0) [endoplasmic reticulum membrane]. PE (1-18:0, 2-18:1) diacylglycerol (1-16:0, 2-16:1) acyltransferase, ER membrane (No1), encoded by LRO1 [YNR008W].
- triglyceride (1-16:0, 2-16:1, 3-18:1) [endoplasmic reticulum membrane] + 1-acylglycerophosphoethanolamine (18:1) [endoplasmic reticulum membrane] + 0.080221 prot_P40345 [cytoplasm] => diglyceride (1-16:0, 2-16:1) [endoplasmic reticulum membrane] + phosphatidylethanolamine (1-18:1, 2-18:1) [endoplasmic reticulum membrane]. PE (1-18:1, 2-18:1) diacylglycerol (1-16:0, 2-16:1) acyltransferase, ER membrane (reversible) (No1), encoded by LRO1 [YNR008W].
- diglyceride (1-16:0, 2-16:1) [endoplasmic reticulum membrane] + phosphatidylethanolamine (1-18:1, 2-18:1) [endoplasmic reticulum membrane] + 0.080221 prot_P40345 [cytoplasm] => triglyceride (1-16:0, 2-16:1, 3-18:1) [endoplasmic reticulum membrane] + 1-acylglycerophosphoethanolamine (18:1) [endoplasmic reticulum membrane]. PE (1-18:1, 2-18:1) diacylglycerol (1-16:0, 2-16:1) acyltransferase, ER membrane (No1), encoded by LRO1 [YNR008W].
- triglyceride (1-16:0, 2-16:1, 3-18:1) [endoplasmic reticulum membrane] + 1-acylglycerophosphocholine (16:0) [endoplasmic reticulum membrane] + 0.080221 prot_P40345 [cytoplasm] => diglyceride (1-16:0, 2-16:1) [endoplasmic reticulum membrane] + phosphatidylcholine (1-16:0, 2-18:1) [endoplasmic reticulum membrane]. PC (1-16:0, 2-18:1) diacylglycerol (1-16:0, 2-16:1) acyltransferase, ER membrane (reversible) (No1), encoded by LRO1 [YNR008W].
- diglyceride (1-16:0, 2-16:1) [endoplasmic reticulum membrane] + phosphatidylcholine (1-16:0, 2-16:1) [endoplasmic reticulum membrane] + 0.080221 prot_P40345 [cytoplasm] => triglyceride (1-16:0, 2-16:1, 3-16:1) [endoplasmic reticulum membrane] + 1-acylglycerophosphocholine (16:0) [endoplasmic reticulum membrane]. PC (1-16:0, 2-16:1) diacylglycerol (1-16:0, 2-16:1) acyltransferase, ER membrane (No1), encoded by LRO1 [YNR008W].
- triglyceride (1-16:0, 2-16:1, 3-16:1) [endoplasmic reticulum membrane] + 1-acylglycerophosphocholine (16:1) [endoplasmic reticulum membrane] + 0.080221 prot_P40345 [cytoplasm] => diglyceride (1-16:0, 2-16:1) [endoplasmic reticulum membrane] + phosphatidylcholine (1-16:1, 2-16:1) [endoplasmic reticulum membrane]. PC (1-16:1, 2-16:1) diacylglycerol (1-16:0, 2-16:1) acyltransferase, ER membrane (reversible) (No1), encoded by LRO1 [YNR008W].
- diglyceride (1-16:0, 2-16:1) [endoplasmic reticulum membrane] + phosphatidylcholine (1-16:1, 2-16:1) [endoplasmic reticulum membrane] + 0.080221 prot_P40345 [cytoplasm] => triglyceride (1-16:0, 2-16:1, 3-16:1) [endoplasmic reticulum membrane] + 1-acylglycerophosphocholine (16:1) [endoplasmic reticulum membrane]. PC (1-16:1, 2-16:1) diacylglycerol (1-16:0, 2-16:1) acyltransferase, ER membrane (No1), encoded by LRO1 [YNR008W].
- triglyceride (1-16:0, 2-16:1, 3-16:1) [endoplasmic reticulum membrane] + 1-acylglycerophosphocholine (18:0) [endoplasmic reticulum membrane] + 0.080221 prot_P40345 [cytoplasm] => diglyceride (1-16:0, 2-16:1) [endoplasmic reticulum membrane] + phosphatidylcholine (1-18:0, 2-16:1) [endoplasmic reticulum membrane]. PC (1-18:0, 2-16:1) diacylglycerol (1-16:0, 2-16:1) acyltransferase, ER membrane (reversible) (No1), encoded by LRO1 [YNR008W].
- diglyceride (1-16:0, 2-16:1) [endoplasmic reticulum membrane] + phosphatidylcholine (1-18:0, 2-16:1) [endoplasmic reticulum membrane] + 0.080221 prot_P40345 [cytoplasm] => triglyceride (1-16:0, 2-16:1, 3-16:1) [endoplasmic reticulum membrane] + 1-acylglycerophosphocholine (18:0) [endoplasmic reticulum membrane]. PC (1-18:0, 2-16:1) diacylglycerol (1-16:0, 2-16:1) acyltransferase, ER membrane (No1), encoded by LRO1 [YNR008W].
- triglyceride (1-16:0, 2-16:1, 3-16:1) [endoplasmic reticulum membrane] + 1-acylglycerophosphocholine (18:1) [endoplasmic reticulum membrane] + 0.080221 prot_P40345 [cytoplasm] => diglyceride (1-16:0, 2-16:1) [endoplasmic reticulum membrane] + phosphatidylcholine (1-18:1, 2-16:1) [endoplasmic reticulum membrane]. PC (1-18:1, 2-16:1) diacylglycerol (1-16:0, 2-16:1) acyltransferase, ER membrane (reversible) (No1), encoded by LRO1 [YNR008W].
- diglyceride (1-16:0, 2-16:1) [endoplasmic reticulum membrane] + phosphatidylcholine (1-18:1, 2-16:1) [endoplasmic reticulum membrane] + 0.080221 prot_P40345 [cytoplasm] => triglyceride (1-16:0, 2-16:1, 3-16:1) [endoplasmic reticulum membrane] + 1-acylglycerophosphocholine (18:1) [endoplasmic reticulum membrane]. PC (1-18:1, 2-16:1) diacylglycerol (1-16:0, 2-16:1) acyltransferase, ER membrane (No1), encoded by LRO1 [YNR008W].
- triglyceride (1-16:0, 2-16:1, 3-18:1) [endoplasmic reticulum membrane] + 1-acylglycerophosphocholine (18:1) [endoplasmic reticulum membrane] + 0.080221 prot_P40345 [cytoplasm] => diglyceride (1-16:0, 2-16:1) [endoplasmic reticulum membrane] + phosphatidylcholine (1-18:1, 2-18:1) [endoplasmic reticulum membrane]. PC (1-18:1, 2-18:1) diacylglycerol (1-16:0, 2-16:1) acyltransferase, ER membrane (reversible) (No1), encoded by LRO1 [YNR008W].
- diglyceride (1-16:0, 2-16:1) [endoplasmic reticulum membrane] + phosphatidylcholine (1-16:0, 2-18:1) [endoplasmic reticulum membrane] + 0.080221 prot_P40345 [cytoplasm] => triglyceride (1-16:0, 2-16:1, 3-18:1) [endoplasmic reticulum membrane] + 1-acylglycerophosphocholine (16:0) [endoplasmic reticulum membrane]. PC (1-16:0, 2-18:1) diacylglycerol (1-16:0, 2-16:1) acyltransferase, ER membrane (No1), encoded by LRO1 [YNR008W].
- triglyceride (1-16:0, 2-16:1, 3-18:1) [endoplasmic reticulum membrane] + 1-acylglycerophosphocholine (16:1) [endoplasmic reticulum membrane] + 0.080221 prot_P40345 [cytoplasm] => diglyceride (1-16:0, 2-16:1) [endoplasmic reticulum membrane] + phosphatidylcholine (1-16:1, 2-18:1) [endoplasmic reticulum membrane]. PC (1-16:1, 2-18:1) diacylglycerol (1-16:0, 2-16:1) acyltransferase, ER membrane (reversible) (No1), encoded by LRO1 [YNR008W].
- diglyceride (1-16:0, 2-16:1) [endoplasmic reticulum membrane] + phosphatidylcholine (1-16:1, 2-18:1) [endoplasmic reticulum membrane] + 0.080221 prot_P40345 [cytoplasm] => triglyceride (1-16:0, 2-16:1, 3-18:1) [endoplasmic reticulum membrane] + 1-acylglycerophosphocholine (16:1) [endoplasmic reticulum membrane]. PC (1-16:1, 2-18:1) diacylglycerol (1-16:0, 2-16:1) acyltransferase, ER membrane (No1), encoded by LRO1 [YNR008W].
- triglyceride (1-16:0, 2-16:1, 3-18:1) [endoplasmic reticulum membrane] + 1-acylglycerophosphocholine (18:0) [endoplasmic reticulum membrane] + 0.080221 prot_P40345 [cytoplasm] => diglyceride (1-16:0, 2-16:1) [endoplasmic reticulum membrane] + phosphatidylcholine (1-18:0, 2-18:1) [endoplasmic reticulum membrane]. PC (1-18:0, 2-18:1) diacylglycerol (1-16:0, 2-16:1) acyltransferase, ER membrane (reversible) (No1), encoded by LRO1 [YNR008W].
- diglyceride (1-16:0, 2-16:1) [endoplasmic reticulum membrane] + phosphatidylcholine (1-18:0, 2-18:1) [endoplasmic reticulum membrane] + 0.080221 prot_P40345 [cytoplasm] => triglyceride (1-16:0, 2-16:1, 3-18:1) [endoplasmic reticulum membrane] + 1-acylglycerophosphocholine (18:0) [endoplasmic reticulum membrane]. PC (1-18:0, 2-18:1) diacylglycerol (1-16:0, 2-16:1) acyltransferase, ER membrane (No1), encoded by LRO1 [YNR008W].
- triglyceride (1-16:1, 2-16:1, 3-16:1) [endoplasmic reticulum membrane] + 1-acylglycerophosphocholine (18:0) [endoplasmic reticulum membrane] + 0.080221 prot_P40345 [cytoplasm] => diglyceride (1-16:1, 2-16:1) [endoplasmic reticulum membrane] + phosphatidylcholine (1-18:0, 2-16:1) [endoplasmic reticulum membrane]. PC (1-18:0, 2-16:1) diacylglycerol (1-16:1, 2-16:1) acyltransferase, ER membrane (reversible) (No1), encoded by LRO1 [YNR008W].
- palmitoyl-CoA + diglyceride (1-16:1, 2-16:1) => pmet_r_2370 in the endoplasmic reticulum membrane. diacylglycerol acyltransferase (1-16:1, 2-16:1, 3-16:0), ER membrane (arm), encoded by ARE1 [YCR048W] or ARE2 [YNR019W] or DGA1 [YOR245C].
- 2.69e-08 prot_P25628 [cytoplasm] + pmet_r_2370 [endoplasmic reticulum membrane] => CoA [endoplasmic reticulum membrane] + triglyceride (1-16:1, 2-16:1, 3-16:0) [endoplasmic reticulum membrane]. diacylglycerol acyltransferase (1-16:1, 2-16:1, 3-16:0), ER membrane (No1), encoded by ARE1 [YCR048W].
- 2.69e-08 prot_P53629 [cytoplasm] + pmet_r_2370 [endoplasmic reticulum membrane] => CoA [endoplasmic reticulum membrane] + triglyceride (1-16:1, 2-16:1, 3-16:0) [endoplasmic reticulum membrane]. diacylglycerol acyltransferase (1-16:1, 2-16:1, 3-16:0), ER membrane (No2), encoded by ARE2 [YNR019W].
- 0.00030193 prot_Q08650 [cytoplasm] + pmet_r_2370 [endoplasmic reticulum membrane] => CoA [endoplasmic reticulum membrane] + triglyceride (1-16:1, 2-16:1, 3-16:0) [endoplasmic reticulum membrane]. diacylglycerol acyltransferase (1-16:1, 2-16:1, 3-16:0), ER membrane (No3), encoded by DGA1 [YOR245C].
- palmitoleoyl-CoA(4-) + diglyceride (1-16:1, 2-16:1) => pmet_r_2378 in the endoplasmic reticulum membrane. diacylglycerol acyltransferase (1-16:1, 2-16:1, 3-16:1), ER membrane (arm), encoded by ARE1 [YCR048W] or ARE2 [YNR019W] or DGA1 [YOR245C].
- 2.69e-08 prot_P25628 [cytoplasm] + pmet_r_2378 [endoplasmic reticulum membrane] => CoA [endoplasmic reticulum membrane] + triglyceride (1-16:1, 2-16:1, 3-16:1) [endoplasmic reticulum membrane]. diacylglycerol acyltransferase (1-16:1, 2-16:1, 3-16:1), ER membrane (No1), encoded by ARE1 [YCR048W].
- triglyceride (1-16:1, 2-16:1, 3-16:1) [endoplasmic reticulum membrane] + 1-acylglycerophosphoethanolamine (16:0) [endoplasmic reticulum membrane] + 0.080221 prot_P40345 [cytoplasm] => diglyceride (1-16:1, 2-16:1) [endoplasmic reticulum membrane] + phosphatidylethanolamine (1-16:0, 2-16:1) [endoplasmic reticulum membrane]. PE (1-16:0, 2-16:1) diacylglycerol (1-16:1, 2-16:1) acyltransferase, ER membrane (reversible) (No1), encoded by LRO1 [YNR008W].
- stearoyl-CoA + diglyceride (1-16:1, 2-16:1) => pmet_r_2386 in the endoplasmic reticulum membrane. diacylglycerol acyltransferase (1-16:1, 2-16:1, 3-18:0), ER membrane (arm), encoded by ARE1 [YCR048W] or ARE2 [YNR019W] or DGA1 [YOR245C].
- 2.69e-08 prot_P25628 [cytoplasm] + pmet_r_2386 [endoplasmic reticulum membrane] => CoA [endoplasmic reticulum membrane] + triglyceride (1-16:1, 2-16:1, 3-18:0) [endoplasmic reticulum membrane]. diacylglycerol acyltransferase (1-16:1, 2-16:1, 3-18:0), ER membrane (No1), encoded by ARE1 [YCR048W].
- 2.69e-08 prot_P53629 [cytoplasm] + pmet_r_2386 [endoplasmic reticulum membrane] => CoA [endoplasmic reticulum membrane] + triglyceride (1-16:1, 2-16:1, 3-18:0) [endoplasmic reticulum membrane]. diacylglycerol acyltransferase (1-16:1, 2-16:1, 3-18:0), ER membrane (No2), encoded by ARE2 [YNR019W].
- 0.00030193 prot_Q08650 [cytoplasm] + pmet_r_2386 [endoplasmic reticulum membrane] => CoA [endoplasmic reticulum membrane] + triglyceride (1-16:1, 2-16:1, 3-18:0) [endoplasmic reticulum membrane]. diacylglycerol acyltransferase (1-16:1, 2-16:1, 3-18:0), ER membrane (No3), encoded by DGA1 [YOR245C].
- oleoyl-CoA + diglyceride (1-16:1, 2-16:1) => pmet_r_2394 in the endoplasmic reticulum membrane. diacylglycerol acyltransferase (1-16:1, 2-16:1, 3-18:1), ER membrane (arm), encoded by ARE1 [YCR048W] or ARE2 [YNR019W] or DGA1 [YOR245C].
- 2.69e-08 prot_P25628 [cytoplasm] + pmet_r_2394 [endoplasmic reticulum membrane] => CoA [endoplasmic reticulum membrane] + triglyceride (1-16:1, 2-16:1, 3-18:1) [endoplasmic reticulum membrane]. diacylglycerol acyltransferase (1-16:1, 2-16:1, 3-18:1), ER membrane (No1), encoded by ARE1 [YCR048W].
- triglyceride (1-16:1, 2-16:1, 3-18:1) [endoplasmic reticulum membrane] + 1-acylglycerophosphoethanolamine (16:0) [endoplasmic reticulum membrane] + 0.080221 prot_P40345 [cytoplasm] => diglyceride (1-16:1, 2-16:1) [endoplasmic reticulum membrane] + phosphatidylethanolamine (1-16:0, 2-18:1) [endoplasmic reticulum membrane]. PE (1-16:0, 2-18:1) diacylglycerol (1-16:1, 2-16:1) acyltransferase, ER membrane (reversible) (No1), encoded by LRO1 [YNR008W].
- diglyceride (1-16:1, 2-16:1) [endoplasmic reticulum membrane] + phosphatidylethanolamine (1-16:0, 2-16:1) [endoplasmic reticulum membrane] + 0.080221 prot_P40345 [cytoplasm] => triglyceride (1-16:1, 2-16:1, 3-16:1) [endoplasmic reticulum membrane] + 1-acylglycerophosphoethanolamine (16:0) [endoplasmic reticulum membrane]. PE (1-16:0, 2-16:1) diacylglycerol (1-16:1, 2-16:1) acyltransferase, ER membrane (No1), encoded by LRO1 [YNR008W].
- triglyceride (1-16:1, 2-16:1, 3-16:1) [endoplasmic reticulum membrane] + 1-acylglycerophosphoethanolamine (16:1) [endoplasmic reticulum membrane] + 0.080221 prot_P40345 [cytoplasm] => diglyceride (1-16:1, 2-16:1) [endoplasmic reticulum membrane] + phosphatidylethanolamine (1-16:1, 2-16:1) [endoplasmic reticulum membrane]. PE (1-16:1, 2-16:1) diacylglycerol (1-16:1, 2-16:1) acyltransferase, ER membrane (reversible) (No1), encoded by LRO1 [YNR008W].
- diglyceride (1-16:1, 2-16:1) [endoplasmic reticulum membrane] + phosphatidylethanolamine (1-16:1, 2-16:1) [endoplasmic reticulum membrane] + 0.080221 prot_P40345 [cytoplasm] => triglyceride (1-16:1, 2-16:1, 3-16:1) [endoplasmic reticulum membrane] + 1-acylglycerophosphoethanolamine (16:1) [endoplasmic reticulum membrane]. PE (1-16:1, 2-16:1) diacylglycerol (1-16:1, 2-16:1) acyltransferase, ER membrane (No1), encoded by LRO1 [YNR008W].
- triglyceride (1-16:1, 2-16:1, 3-16:1) [endoplasmic reticulum membrane] + 1-acylglycerophosphoethanolamine (18:0) [endoplasmic reticulum membrane] + 0.080221 prot_P40345 [cytoplasm] => diglyceride (1-16:1, 2-16:1) [endoplasmic reticulum membrane] + phosphatidylethanolamine (1-18:0, 2-16:1) [endoplasmic reticulum membrane]. PE (1-18:0, 2-16:1) diacylglycerol (1-16:1, 2-16:1) acyltransferase, ER membrane (reversible) (No1), encoded by LRO1 [YNR008W].
- diglyceride (1-16:1, 2-16:1) [endoplasmic reticulum membrane] + phosphatidylethanolamine (1-18:0, 2-16:1) [endoplasmic reticulum membrane] + 0.080221 prot_P40345 [cytoplasm] => triglyceride (1-16:1, 2-16:1, 3-16:1) [endoplasmic reticulum membrane] + 1-acylglycerophosphoethanolamine (18:0) [endoplasmic reticulum membrane]. PE (1-18:0, 2-16:1) diacylglycerol (1-16:1, 2-16:1) acyltransferase, ER membrane (No1), encoded by LRO1 [YNR008W].
- triglyceride (1-16:1, 2-16:1, 3-16:1) [endoplasmic reticulum membrane] + 1-acylglycerophosphoethanolamine (18:1) [endoplasmic reticulum membrane] + 0.080221 prot_P40345 [cytoplasm] => diglyceride (1-16:1, 2-16:1) [endoplasmic reticulum membrane] + phosphatidylethanolamine (1-18:1, 2-16:1) [endoplasmic reticulum membrane]. PE (1-18:1, 2-16:1) diacylglycerol (1-16:1, 2-16:1) acyltransferase, ER membrane (reversible) (No1), encoded by LRO1 [YNR008W].
- diglyceride (1-16:1, 2-16:1) [endoplasmic reticulum membrane] + phosphatidylethanolamine (1-18:1, 2-16:1) [endoplasmic reticulum membrane] + 0.080221 prot_P40345 [cytoplasm] => triglyceride (1-16:1, 2-16:1, 3-16:1) [endoplasmic reticulum membrane] + 1-acylglycerophosphoethanolamine (18:1) [endoplasmic reticulum membrane]. PE (1-18:1, 2-16:1) diacylglycerol (1-16:1, 2-16:1) acyltransferase, ER membrane (No1), encoded by LRO1 [YNR008W].
- triglyceride (1-16:1, 2-16:1, 3-16:1) [endoplasmic reticulum membrane] + 1-acylglycerophosphocholine (16:0) [endoplasmic reticulum membrane] + 0.080221 prot_P40345 [cytoplasm] => diglyceride (1-16:1, 2-16:1) [endoplasmic reticulum membrane] + phosphatidylcholine (1-16:0, 2-16:1) [endoplasmic reticulum membrane]. PC (1-16:0, 2-16:1) diacylglycerol (1-16:1, 2-16:1) acyltransferase, ER membrane (reversible) (No1), encoded by LRO1 [YNR008W].
- diglyceride (1-16:1, 2-16:1) [endoplasmic reticulum membrane] + phosphatidylethanolamine (1-16:0, 2-18:1) [endoplasmic reticulum membrane] + 0.080221 prot_P40345 [cytoplasm] => triglyceride (1-16:1, 2-16:1, 3-18:1) [endoplasmic reticulum membrane] + 1-acylglycerophosphoethanolamine (16:0) [endoplasmic reticulum membrane]. PE (1-16:0, 2-18:1) diacylglycerol (1-16:1, 2-16:1) acyltransferase, ER membrane (No1), encoded by LRO1 [YNR008W].
- triglyceride (1-16:1, 2-16:1, 3-18:1) [endoplasmic reticulum membrane] + 1-acylglycerophosphoethanolamine (16:1) [endoplasmic reticulum membrane] + 0.080221 prot_P40345 [cytoplasm] => diglyceride (1-16:1, 2-16:1) [endoplasmic reticulum membrane] + phosphatidylethanolamine (1-16:1, 2-18:1) [endoplasmic reticulum membrane]. PE (1-16:1, 2-18:1) diacylglycerol (1-16:1, 2-16:1) acyltransferase, ER membrane (reversible) (No1), encoded by LRO1 [YNR008W].
- diglyceride (1-16:1, 2-16:1) [endoplasmic reticulum membrane] + phosphatidylethanolamine (1-16:1, 2-18:1) [endoplasmic reticulum membrane] + 0.080221 prot_P40345 [cytoplasm] => triglyceride (1-16:1, 2-16:1, 3-18:1) [endoplasmic reticulum membrane] + 1-acylglycerophosphoethanolamine (16:1) [endoplasmic reticulum membrane]. PE (1-16:1, 2-18:1) diacylglycerol (1-16:1, 2-16:1) acyltransferase, ER membrane (No1), encoded by LRO1 [YNR008W].
- triglyceride (1-16:1, 2-16:1, 3-18:1) [endoplasmic reticulum membrane] + 1-acylglycerophosphoethanolamine (18:0) [endoplasmic reticulum membrane] + 0.080221 prot_P40345 [cytoplasm] => diglyceride (1-16:1, 2-16:1) [endoplasmic reticulum membrane] + phosphatidylethanolamine (1-18:0, 2-18:1) [endoplasmic reticulum membrane]. PE (1-18:0, 2-18:1) diacylglycerol (1-16:1, 2-16:1) acyltransferase, ER membrane (reversible) (No1), encoded by LRO1 [YNR008W].
- diglyceride (1-16:1, 2-16:1) [endoplasmic reticulum membrane] + phosphatidylethanolamine (1-18:0, 2-18:1) [endoplasmic reticulum membrane] + 0.080221 prot_P40345 [cytoplasm] => triglyceride (1-16:1, 2-16:1, 3-18:1) [endoplasmic reticulum membrane] + 1-acylglycerophosphoethanolamine (18:0) [endoplasmic reticulum membrane]. PE (1-18:0, 2-18:1) diacylglycerol (1-16:1, 2-16:1) acyltransferase, ER membrane (No1), encoded by LRO1 [YNR008W].
- triglyceride (1-16:1, 2-16:1, 3-18:1) [endoplasmic reticulum membrane] + 1-acylglycerophosphoethanolamine (18:1) [endoplasmic reticulum membrane] + 0.080221 prot_P40345 [cytoplasm] => diglyceride (1-16:1, 2-16:1) [endoplasmic reticulum membrane] + phosphatidylethanolamine (1-18:1, 2-18:1) [endoplasmic reticulum membrane]. PE (1-18:1, 2-18:1) diacylglycerol (1-16:1, 2-16:1) acyltransferase, ER membrane (reversible) (No1), encoded by LRO1 [YNR008W].

Subsystem: Glycerolipid metabolism